One subsystem of Model Exported from COBRA Toolbox (emilpaulitz/PCM), a genome-scale metabolic model of an organism or community that the file does not name: 3 reactions and 14 genes.

1. L-Phenylalanine:2-oxoglutarate aminotransferase, EC 2.6.1.1, 2.6.1.9
   alpha-Ketoglutarate, 2-Oxoglutarate + Phenylalanine ⇌ Glutamate + Phenylpyruvate  (chloroplast)
   Genes: HHK36_009434 or HHK36_013857 or lcl_JABCRI010000009.1_prot_KAF8400558.1_449

2. phenylpyruvate carboxy-lyase (phenylacetaldehyde-forming), EC 4.1.1.43
   H+, proton + Phenylpyruvate → CO2, carbon dioxide + Phenylacetaldehyde  (chloroplast)
   Genes: Potri.006G102500 or Potri.017G151900 or Potri.009G073700 or Potri.016G120100 or Potri.011G064000 or Potri.T102400 or Potri.T143400 or Potri.004G054100
   Note: Evidence and GPR from Uniprot or BRENDA

3. phenylethylalcohol:NAD+ oxidoreductase, EC 1.1.1.90
   NAD+ + Phenylethyl alcohol ⇌ NADH + H+, proton + Phenylacetaldehyde  (chloroplast)
   Genes: lcl_JABCRI010000002.1_prot_KAF8412007.1_2178 or lcl_JABCRI010000004.1_prot_KAF8408385.1_1598 or lcl_JABCRI010000023.1_prot_KAF8378141.1_157
   Note: Evidence and GPR from Uniprot or BRENDA

Subsystem: MetaCyc:L-phenylalanine degradation III